One subsystem of 1437008.3 (emmamglass/PATHGENN), a genome-scale metabolic model of Streptococcus pyogenes STAB1102: 3 reactions and 7 genes.
The model file names no subsystems; reactions are grouped by the subsystem or pathway that their identifiers have in BiGG, VMH, KEGG or MetaCyc, so a group may be only a fragment of its pathway.
Gene identifiers with a prefix, such as stz:SPYALAB49_000069, appear to be sequence matches in KEGG and can belong to other species.

reaction | equation | compartment | EC | gene rule | PMID
primary_alcohol:NAD+ oxidoreductase | 1-Alcohol + NAD ⇌ NADH + H+ + RCHO | cytosol | 1.1.1.1, 1.1.1.71 | stz:SPYALAB49_000069 or spyh:L897_00370 or std:SPPN_10495 | -
Acetyl-Coa C-Acyltransferase, Putative / 3-Ketoacyl-Coa Thiolase, Putative | 2 Acetyl-CoA ⇌ CoA + Acetoacetyl-CoA | cytosol | 2.3.1.9 | soz:Spy49_1268 or spg:SpyM3_0108 or soz:Spy49_0440 | -
Probable Enoyl-Coa Hydratase/Isomerase | Crotonyl-CoA + H2O ⇌ (S)-3-Hydroxybutyryl-CoA | cytosol | 4.2.1.-, 4.2.1.17, 4.2.1.55 | dex:HWD60_13890 | -

Genes: stz:SPYALAB49_000069, spyh:L897_00370, std:SPPN_10495, soz:Spy49_1268, spg:SpyM3_0108, soz:Spy49_0440, dex:HWD60_13890

Subsystem: Fatty Acid Degradation